# Sulfur cycle - Aliarcobacter butzleri ED-1
KEGG pathway abt01320
Organism: Aliarcobacter butzleri ED-1 (Prokaryotes > Bacteria > Campylobacterota > Aliarcobacter)
Derived from the reference map by orthology, which does not show that the pathway is active here.
Class: Pathway map

Assimilatory sulfate reduction, sulfate => H2S (module M00176, partly present):
Step 1: Sulfate => Adenylyl sulfate. ATP + Sulfate <=> Diphosphate + Adenylyl sulfate (R00529, EC 2.7.7.4). Catalysed by sulfate adenylyltransferase subunit 1: ABED_1970; sulfate adenylyltransferase subunit 2: ABED_1969.
Step 2: Adenylyl sulfate => 3'-Phosphoadenylyl sulfate. Reaction R00509. No gene is listed for this step.
Step 3: 3'-Phosphoadenylyl sulfate => Sulfite. Thioredoxin + 3'-Phosphoadenylyl sulfate <=> Thioredoxin disulfide + Sulfite + Adenosine 3',5'-bisphosphate (R02021, EC 1.8.4.8). Catalysed by phosphoadenosine phosphosulfate reductase: ABED_1968.
Step 4: Sulfite => Hydrogen sulfide. Hydrogen sulfide + 6 Oxidized ferredoxin + 3 H2O <=> Sulfite + 6 Reduced ferredoxin + 6 H+ (R00859, EC 1.8.7.1). Catalysed by sulfite reductase (ferredoxin): ABED_1820, ABED_1971.

Further reactions:
* Thiosulfate => Tetrathionate. 2 Thiosulfate + 2 Ferricytochrome c <=> Tetrathionate + 2 Ferrocytochrome c (R00029, EC 1.8.2.2). Catalysed by thiosulfate dehydrogenase: ABED_0851.
* Hydrogen sulfide => L-Cysteine. O-Acetyl-L-serine + Hydrogen sulfide <=> L-Cysteine + Acetate (R00897, EC 2.5.1.47). Catalysed by cysteine synthase: ABED_1966, ABED_2111.

Modules complete in this genome:
* Cysteine biosynthesis, serine => cysteine (M00021)
